Pyrimidine metabolism in Hydrogenobaculum sp. HO
Subsystem of Path2Models BMID000000142478, a genome-scale metabolic model of Hydrogenobaculum sp. HO. It holds 35 reactions and 33 genes.
The model assigns no subsystems; reactions are grouped by the KEGG pathway of their KEGG reaction, so a group may be only a fragment of its pathway. Arrows are two-way because the pipeline did not curate directions.

- UDP + ADP ⇌ ATP + UMP(2-) in the intracellular. ATP:UMP phosphotransferase (EC 2.7.4.14, 2.7.4.22, 2.7.4.25, 2.7.4.4), encoded by HydHO_1263 or HydHO_1477. KEGG R00158.
- H(+) + orotidine 5'-phosphate(3-) ⇌ CO(2) + UMP(2-) in the intracellular. orotidine-5'-phosphate carboxy-lyase (UMP-forming) (EC 4.1.1.23), encoded by HydHO_0415. KEGG R00965.
- H(+) + diphosphate(3-) + UMP(2-) ⇌ UTP (3-) + H2O in the intracellular. Uridine triphosphate pyrophosphohydrolase (EC 3.1.3.31, 3.1.4.1, 3.6.1.19, 3.6.1.23, 3.6.1.8, 3.6.1.9), encoded by HydHO_0840. KEGG R00662.
- diphosphate(3-) + A 3'-phosphopolynucleotide ⇌ UTP (3-) + A 3'-phosphopolynucleotide in the intracellular. UTP:RNA uridylyltransferase (EC 2.7.7.48, 2.7.7.52, 2.7.7.6), encoded by HydHO_0257 or HydHO_0258 or HydHO_0292. KEGG R00443.
- UDP + A 3'-phosphopolynucleotide ⇌ A 3'-phosphopolynucleotide + phosphate in the intracellular. polyribonucleotide:phosphate uridylyltransferase (EC 2.7.7.8), encoded by HydHO_0148. KEGG R00438.
- A 3'-phosphopolynucleotide + CTP(3-) ⇌ diphosphate(3-) + A 3'-phosphopolynucleotide in the intracellular. CTP:RNA cytidylyltransferase (DNA-directed) (EC 2.7.7.48, 2.7.7.6), encoded by HydHO_0257 or HydHO_0258 or HydHO_0292. KEGG R00442.
- CDP + A 3'-phosphopolynucleotide ⇌ A 3'-phosphopolynucleotide + phosphate in the intracellular. polyribonucleotide:phosphate cytidylyltransferase (EC 2.7.7.8), encoded by HydHO_0148. KEGG R00440.
- orotate + 5-phosphoribosyl diphosphate ⇌ diphosphate(3-) + orotidine 5'-phosphate(3-) in the intracellular. Orotidine-5'-phosphate:diphosphate phospho-alpha-D-ribosyl-transferase (EC 2.4.2.10), encoded by HydHO_0435. KEGG R01870.
- diphosphate(3-) + DNA ⇌ dCTP(3-) + DNA in the intracellular. Deoxycytidine triphosphate:DNA deoxynucleotidyltransferase (DNA-directed) (EC 2.7.7.7), encoded by HydHO_0038 or HydHO_0205 or HydHO_0406 or HydHO_0530 or HydHO_0823 or HydHO_1083 or HydHO_1318 or HydHO_1589. KEGG R00377.
- H(+) + ATP + dCDP ⇌ dCTP(3-) + ADP in the intracellular. ATP:dCDP phosphotransferase (EC 2.7.4.6), encoded by HydHO_0964. KEGG R02326.
- H(+) + H2O + dCTP(3-) ⇌ NH4(+) + dUTP(3-) in the intracellular. dCTP aminohydrolase (EC 3.5.4.13, 3.5.4.14), encoded by HydHO_0549. KEGG R02325.
- H2O + dUTP(3-) ⇌ H(+) + diphosphate(3-) + dUMP in the intracellular. dUTP nucleotidohydrolase (EC 3.6.1.19, 3.6.1.23), encoded by HydHO_0149 or HydHO_0840. KEGG R02100.
- H(+) + (6R)-5,10-methylenetetrahydrofolate + dUMP + NADPH ⇌ dTMP + NADP(+) + (6S)-5,6,7,8-tetrahydrofolate in the intracellular. 5,10-methylenetetrahydrofolate,NADPH:dUMP C-methyltransferase (EC 2.1.1.148), encoded by HydHO_0497. KEGG R06613.
- dTDP + ADP ⇌ dTMP + ATP in the intracellular. ATP:dTMP phosphotransferase (EC 2.7.4.12, 2.7.4.9), encoded by HydHO_0134. KEGG R02094.
- H(+) + thioredoxin disulfide + NADPH ⇌ thioredoxin + NADP(+) in the intracellular. NADPH:oxidized-thioredoxin oxidoreductase (EC 1.6.4.5, 1.8.1.9), encoded by HydHO_0611 or HydHO_1432. KEGG R02016.
- thioredoxin + UDP ⇌ thioredoxin disulfide + H2O + dUDP in the intracellular. 2'-Deoxyuridine 5'-diphosphate:oxidized-thioredoxin 2'-oxidoreductase (EC 1.17.4.1), encoded by HydHO_1216 or HydHO_1297. KEGG R02018.
- H(+) + ATP + dUDP ⇌ dUTP(3-) + ADP in the intracellular. ATP:dUDP phosphotransferase (EC 2.7.4.6), encoded by HydHO_0964. KEGG R02331.
- dUDP + ADP ⇌ dUMP + ATP in the intracellular. ATP:dUMP phosphotransferase (EC 2.7.4.14, 2.7.4.22, 2.7.4.25, 2.7.4.4, 2.7.4.9, 2.7.4.-), encoded by HydHO_0134. KEGG R02098.
- thioredoxin + CDP ⇌ thioredoxin disulfide + H2O + dCDP in the intracellular. 2'-Deoxycytidine diphosphate:oxidized-thioredoxin 2'-oxidoreductase (EC 1.17.4.1), encoded by HydHO_1216 or HydHO_1297. KEGG R02024.
- dCDP + ADP ⇌ dCMP(2-) + ATP in the intracellular. ATP:dCMP phosphotransferase (EC 2.7.4.14, 2.7.4.25, 2.7.4.-), encoded by HydHO_1477. KEGG R01665.
- H2O + dCDP ⇌ H(+) + dCMP(2-) + phosphate in the intracellular. dCDP nucleotidohydrolase (EC 3.6.1.12, 3.6.1.15, 3.6.1.19, 3.6.1.6, 3.6.1.9), encoded by HydHO_1477. KEGG R01667.
- diphosphate(3-) + DNA ⇌ dTTP(3-) + DNA in the intracellular. deoxythymidine triphosphate:DNA deoxynucleotidyltransferase (DNA-directed) (EC 2.7.7.7), encoded by HydHO_0038 or HydHO_0205 or HydHO_0406 or HydHO_0530 or HydHO_0823 or HydHO_1083 or HydHO_1318 or HydHO_1589. KEGG R00378.
- H(+) + dTDP + ATP ⇌ dTTP(3-) + ADP in the intracellular. ATP:dTDP phosphotransferase (EC 2.7.4.6), encoded by HydHO_0964. KEGG R02093.
- H(+) + H2O + CTP(3-) ⇌ UTP (3-) + NH4(+) in the intracellular. CTP aminohydrolase (EC 3.5.4.13), encoded by HydHO_0549. KEGG R00568.
- 2 H(+) + CTP(3-) + ADP + phosphate ⇌ UTP (3-) + NH4(+) + ATP in the intracellular. UTP:ammonia ligase (ADP-forming) (EC 6.3.4.2), encoded by HydHO_1515. KEGG R00571.
- H(+) + UDP + ATP ⇌ UTP (3-) + ADP in the intracellular. ATP:UDP phosphotransferase (EC 2.7.4.6), encoded by HydHO_0964. KEGG R00156.
- 2 H(+) + CTP(3-) + ADP + L-glutamate + phosphate ⇌ UTP (3-) + H2O + ATP + L-glutamine zwitterion in the intracellular. UTP:L-glutamine amido-ligase (ADP-forming) (EC 6.3.4.2), encoded by HydHO_1515. KEGG R00573.
- H2O + 2 ATP + L-glutamine zwitterion + bicarbonate ⇌ 2 H(+) + carbamoyl phosphate(2-) + 2 ADP + L-glutamate + phosphate in the intracellular. hydrogen-carbonate:L-glutamine amido-ligase (ADP-forming, carbamate-phosphorylating) (EC 6.3.5.5), encoded by HydHO_0542 or HydHO_0946 or HydHO_1106. KEGG R00575.
- H(+) + N-carbamoyl-L-aspartate(2-) + phosphate ⇌ carbamoyl phosphate(2-) + L-aspartate(1-) in the intracellular. carbamoyl-phosphate:L-aspartate carbamoyltransferase (EC 2.1.3.2), encoded by HydHO_0321. KEGG R01397.
- orotate + succinate(2-) ⇌ (S)-dihydroorotate + fumarate(2-) in the intracellular. (S)-dihydroorotate:fumarate oxidoreductase (EC 1.3.98.1), encoded by HydHO_1233. KEGG R01867.
- H2O + (S)-dihydroorotate ⇌ H(+) + N-carbamoyl-L-aspartate(2-) in the intracellular. (S)-dihydroorotate amidohydrolase (EC 3.5.2.3), encoded by HydHO_0811. KEGG R01993.
- orotate + a quinol ⇌ a quinone + (S)-dihydroorotate in the intracellular. (S)-dihydroorotate:quinone oxidoreductase (EC 1.3.5.2), encoded by HydHO_1233. KEGG R01868.
- H(+) + NADH(2-) + orotate ⇌ (S)-dihydroorotate + NAD(+) in the intracellular. (S)-dihydroorotate:NAD+ oxidoreductase (EC 1.3.1.14, 1.3.3.2, 1.3.99.11), encoded by HydHO_1233. KEGG R01869.
- H(+) + CDP + ATP ⇌ CTP(3-) + ADP in the intracellular. ATP:CDP phosphotransferase (EC 2.7.4.3, 2.7.4.6), encoded by HydHO_0964. KEGG R00570.
- CDP + ADP ⇌ ATP + CMP in the intracellular. ATP:CMP phosphotransferase (EC 2.7.4.14, 2.7.4.25, 2.7.4.3), encoded by HydHO_1477. KEGG R00512.

Genes: HydHO_1216, HydHO_1297, HydHO_1263, HydHO_1477, HydHO_0497, HydHO_0542, HydHO_0946, HydHO_1106, HydHO_0321, HydHO_0811, HydHO_1233, HydHO_0435, HydHO_0148, HydHO_0257, HydHO_0258, HydHO_0292, HydHO_0964, HydHO_0549, HydHO_1515, HydHO_0611, HydHO_1432, HydHO_0038, HydHO_0205, HydHO_0406, HydHO_0530, HydHO_0823, HydHO_1083, HydHO_1318, HydHO_1589, HydHO_0149, HydHO_0840, HydHO_0134, HydHO_0415